AGORA2 Mycoplasma hominis ATCC 23114: Purine catabolism
Organism: Mycoplasma hominis ATCC 23114
6 reactions and 2 genes.
Reactions are grouped by the subsystem they have in other AGORA2 strains.

1. Purine-Nucleoside Phosphorylase (Deoxyadenosine), EC 2.4.2.1
   2-deoxyadenosine + phosphate <-> 2-Deoxy-D-ribose 1-phosphate + Adenine  (cytoplasm)
   Genes: g.26459.CDS.104

2. Purine-Nucleoside Phosphorylase (Deoxyguanosine), EC 2.4.2.1, 2.4.2.4
   Deoxyguanosine + phosphate <-> 2-Deoxy-D-ribose 1-phosphate + Guanine  (cytoplasm)
   Genes: g.26459.CDS.104

3. Purine-Nucleoside Phosphorylase (Deoxyinosine), EC 2.4.2.1, 2.4.2.4
   Deoxyinosine + phosphate <-> 2-Deoxy-D-ribose 1-phosphate + Hypoxanthine  (cytoplasm)
   Genes: g.26459.CDS.104

4. Purine-Nucleoside Phosphorylase (Inosine), EC 2.4.2.1, 2.4.2.15
   Inosine + phosphate <-> Hypoxanthine + alpha-D-Ribose 1-phosphate  (cytoplasm)
   Genes: g.26459.CDS.104

5. Purine-Nucleoside Phosphorylase (Guanosine), EC 2.4.2.1, 2.4.2.15
   Guanosine + phosphate <-> Guanine + alpha-D-Ribose 1-phosphate  (cytoplasm)
   Genes: g.26459.CDS.104

6. Xanthine phosphoribosyltransferase, reversible, EC 2.4.2.22, 2.4.2.8
   Diphosphate + Xanthosine 5-phosphate <-> 5-Phospho-alpha-D-ribose 1-diphosphate + Xanthine  (cytoplasm)
   Genes: g.26459.CDS.254

Genes: g.26459.CDS.104, g.26459.CDS.254